One subsystem of Generated by homology with MetaCyc database (JunGeng/Microbiota-D3), a genome-scale metabolic model of an organism or community that the file does not name: 5 reactions and 8 genes.

reaction | equation | compartment | EC | gene rule | PMID
butanol dehydrogenase;butyraldehyde reductase | butan-1-ol + NAD+ <=> butan-1-al + NADH + H+ | system | - | WP_002573978.1 or WP_002576739.1 or WP_002577008.1 or WP_002577637.1 | -
butanal reductase;butanal reducatase;butanol dehydrogenase | butan-1-ol + NADP+ <=> butan-1-al + NADPH + H+ | system | 1.1.1.2 | WP_002575837.1 | -
butanal dehydrogenase | butan-1-al + CoA + NAD(P)+ <=> butanoyl-CoA + NADH-P-OR-NOP + H+ | system | 1.2.1.57 | WP_002577008.1 | -
pyruvate synthase;pyruvate:ferredoxin oxidoreductase;pyruvate ferredoxin oxidoreductase;pyruvate-ferredoxin oxidoreductase | CoA + 2 Oxidized-ferredoxins + pyruvate <=> acetyl-CoA + CO2 + H+ + 2 Reduced-ferredoxins | system | 1.2.7.1 | WP_002572487.1 | -
acetyl-CoA C-acetyltransferase;acetoacetyl-CoA thiolase;acetyl-CoA acetyltransferase;acetoacetyl-CoA beta-ketothiolase | 2 acetyl-CoA <=> acetoacetyl-CoA + CoA | system | 2.3.1.9 | WP_002565501.1 or WP_002575425.1 | -

Genes: WP_002573978.1, WP_002576739.1, WP_002577008.1, WP_002577637.1, WP_002575837.1, WP_002565501.1, WP_002575425.1, WP_002572487.1

Subsystem: pyruvate fermentation to butanol I